One subsystem of AGORA2 Escherichia coli MS 115 1, a genome-scale metabolic model of Escherichia coli MS 115 1, version 2.01: 12 reactions and 17 genes.

1. Alanine Racemase, EC 5.1.1.1
   L-alanine <=> D-alanine  (cytosol)
   Genes: 749537.3.1075.peg or 749537.3.3839.peg
   Rhea 20252; KEGG R00401; MetaNetX MNXR95693

2. D-alanine--D-alanine ligase (EC 6.3.2.4)
   2 D-alanine + ATP => ADP + D-Alanyl-D-alanine + H+ + phosphate  (cytosol)
   MetaNetX MNXR614

3. D-Amino acid dehydrogenase, EC 1.4.99.1
   D-alanine + FAD + H2O => FADH2 + Ammonium + Pyruvate  (cytosol)
   Genes: HMPREF9540_RS04695 or WP_001266908.1
   MetaNetX MNXR82105

4. N-Acetyl-L-Aspartate Amidohydrolase, EC 3.5.1.15
   N-acetyl-L-aspartate(2-) + H2O => Acetate + L-aspartate  (cytosol)
   Genes: HMPREF9540_RS15865
   MetaNetX MNXR101806

5. Argininosuccinate Synthase, EC 6.3.4.5
   L-aspartate + ATP + L-citrulline => AMP + N(omega)-(L-Arginino)succinate + H+ + Diphosphate  (cytosol)
   Genes: 749537.3.2554_23.peg
   Rhea 10935; KEGG R01954; MetaNetX MNXR95949

6. Argininosuccinate Lyase, EC 4.3.2.1
   N(omega)-(L-Arginino)succinate <=> L-arginine + Fumarate  (cytosol)
   Genes: 749537.3.1630_25.peg or 749537.3.800_26.peg
   Rhea 24023; KEGG R01086; MetaNetX MNXR95948

7. Asparagine Synthase (Glutamine-Hydrolysing), EC 6.3.5.4
   L-aspartate + ATP + L-glutamine + H2O => AMP + L-asparagine + L-glutamate + H+ + Diphosphate  (cytosol)
   Genes: 749537.3.3990_11.peg
   Rhea 12231; KEGG R00578; MetaNetX MNXR96059

8. L Aspartate ammonia ligase ADP forming
   L-aspartate + ATP + Ammonium <=> ADP + L-asparagine + H+ + phosphate  (cytosol)
   Genes: HMPREF9540_RS18930
   MetaNetX MNXR93660

9. L-Asparagine Amidohydrolase / Cyanoamino Acid Metabolism / Nitrogen Metabolism Ec:3.5.1.1 Ec:3.5.1.38
   L-asparagine + H2O => L-aspartate + Ammonium  (cytosol)
   Genes: 749537.3.1420_16.peg or 749537.3.4680_15.peg
   MetaNetX MNXR81754

10. asparagine synthetase, EC 6.3.1.1
   L-aspartate + ATP + Ammonium => AMP + L-asparagine + H+ + Diphosphate  (cytosol)
   Genes: 749537.3.259.peg
   MetaNetX MNXR81756

11. L-aspartase, EC 4.3.1.1
   L-aspartate => Fumarate + Ammonium  (cytosol)
   Genes: WP_001385092.1 or HMPREF9540_RS02835
   Rhea 16604; KEGG R00490; MetaNetX MNXR96099

12. Aspartate Transaminase, EC 2.6.1.1
   2-Oxoglutarate + L-aspartate <=> L-glutamate + Oxaloacetate  (cytosol)
   Genes: 749537.3.4499.peg or 749537.3.976.peg
   Rhea 21827; KEGG R00355; MetaNetX MNXR96079

Subsystem: Alanine and aspartate metabolism